AGORA2 Enterococcus faecium LCT EF258: Inositol phosphate metabolism
Organism: Enterococcus faecium LCT EF258
5 reactions and 7 genes.

1. ATP:1D-Myo-Inositol-1, 3, 4, 6-Tetrakisphosphate 5-Phosphotransferase (HMR_6568), EC 2.7.1.140
   ATP + myo-inositol 1,3,4,6-tetrakisphosphate(8-) => ADP + H+ + myo-inositol 1,3,4,5,6-pentakisphosphate(10-)  (cytosol)
   Genes: D449_RS0104010 or D449_RS0105580 or WP_002291810.1 or WP_002290553.1 or D449_RS0100220

2. Myo-Inositol 1-Phosphatase (MI1PP), EC 3.1.3.25
   H2O + 1D-myo-inositol 1-phosphate(2-) => myo-inositol + phosphate  (cytosol)
   Genes: D449_RS0106440

3. Myo-Inositol 3-Phosphatase (MI3PP), EC 3.1.3.25
   H2O + 1D-myo-inositol 3-phosphate(2-) => myo-inositol + phosphate  (cytosol)
   Genes: D449_RS0106440

4. Myo-Inositol 4-Phosphatase (MI4PP), EC 3.1.3.25
   H2O + 1D-myo-inositol 4-phosphate(2-) => myo-inositol + phosphate  (cytosol)
   Genes: D449_RS0106440

5. ATP:1-phosphatidyl-1D-myo-inositol-4-phosphate 5-phosphotransferase (PMIPPT)
   ATP + 1-phosphatidyl-1D-myo-inositol 4-phosphate(3-) <=> ADP + H+ + phosphatidylinositol 4,5-bisphosphate  (cytosol)
   Genes: WP_002329282.1

Genes: D449_RS0104010, D449_RS0105580, WP_002291810.1, WP_002290553.1, D449_RS0100220, D449_RS0106440, WP_002329282.1